Pathway: Biosynthesis of nucleotide sugars - Arthrobacter sp. U41
KEGG pathway aru01250
Organism: Arthrobacter sp. U41 (Prokaryotes > Bacteria > Actinomycetota > Arthrobacter)
Genes are placed on KEGG's reference pathway by orthology. The organism may not use every step.
Class: Pathway map

UDP-MurNAc biosynthesis, Fru-6P => UDP-MurNAc (module M00995, complete in this genome):
Step 1: D-Fructose 6-phosphate => D-Glucosamine 6-phosphate. L-Glutamine + D-Fructose 6-phosphate <=> L-Glutamate + D-Glucosamine 6-phosphate (R00768, EC 2.6.1.16). Catalysed by glutamine---fructose-6-phosphate transaminase (isomerizing): ASPU41_00560.
Step 2: D-Glucosamine 6-phosphate => alpha-D-Glucosamine 1-phosphate. alpha-D-Glucosamine 1-phosphate <=> D-Glucosamine 6-phosphate (R02060, EC 5.4.2.10). Catalysed by phosphoglucosamine mutase: ASPU41_00590.
Step 3: alpha-D-Glucosamine 1-phosphate => N-Acetyl-alpha-D-glucosamine 1-phosphate. Acetyl-CoA + alpha-D-Glucosamine 1-phosphate <=> CoA + N-Acetyl-alpha-D-glucosamine 1-phosphate (R05332, EC 2.3.1.157). Catalysed by bifunctional UDP-N-acetylglucosamine pyrophosphorylase / glucosamine-1-phosphate N-acetyltransferase: ASPU41_11390.
Step 4: N-Acetyl-alpha-D-glucosamine 1-phosphate => UDP-N-acetyl-alpha-D-glucosamine. UTP + N-Acetyl-alpha-D-glucosamine 1-phosphate <=> Diphosphate + UDP-N-acetyl-alpha-D-glucosamine (R00416, EC 2.7.7.23). Catalysed by bifunctional UDP-N-acetylglucosamine pyrophosphorylase / glucosamine-1-phosphate N-acetyltransferase: ASPU41_11390.
Step 5: UDP-N-acetyl-alpha-D-glucosamine => UDP-N-acetyl-3-(1-carboxyvinyl)-D-glucosamine. Phosphoenolpyruvate + UDP-N-acetyl-alpha-D-glucosamine <=> UDP-N-acetyl-3-(1-carboxyvinyl)-D-glucosamine + Orthophosphate (R00660, EC 2.5.1.7). Catalysed by UDP-N-acetylglucosamine 1-carboxyvinyltransferase: ASPU41_04400, ASPU41_18455.
Step 6: UDP-N-acetyl-3-(1-carboxyvinyl)-D-glucosamine => UDP-N-acetylmuramate. UDP-N-acetylmuramate + NAD+ <=> UDP-N-acetyl-3-(1-carboxyvinyl)-D-glucosamine + NADH + H+ (R03191, EC 1.3.1.98). Catalysed by UDP-N-acetylmuramate dehydrogenase: ASPU41_01105. Alternatively: UDP-N-acetylmuramate + NADP+ <=> UDP-N-acetyl-3-(1-carboxyvinyl)-D-glucosamine + NADPH + H+ (R03192, EC 1.3.1.98). Catalysed by UDP-N-acetylmuramate dehydrogenase: ASPU41_01105.

UDP-Glc biosynthesis, Glc => UDP-Glc (module M00549, complete in this genome):
Step 1: alpha-D-Glucose => alpha-D-Glucose 6-phosphate. ATP + alpha-D-Glucose <=> ADP + alpha-D-Glucose 6-phosphate (R01786, EC 2.7.1.2). Catalysed by glucokinase: ASPU41_13055. Alternatively: Polyphosphate + alpha-D-Glucose <=> Polyphosphate + alpha-D-Glucose 6-phosphate (R02189, EC 2.7.1.63). Catalysed by polyphosphate glucokinase: ASPU41_13245.
Step 2: alpha-D-Glucose 6-phosphate => D-Glucose 1-phosphate. D-Glucose 1-phosphate <=> alpha-D-Glucose 6-phosphate (R00959, EC 5.4.2.2). Catalysed by phosphoglucomutase: ASPU41_06750.
Step 3: D-Glucose 1-phosphate => UDP-glucose. UTP + D-Glucose 1-phosphate <=> Diphosphate + UDP-glucose (R00289, EC 2.7.7.9). Catalysed by UTP--glucose-1-phosphate uridylyltransferase: ASPU41_00335, ASPU41_01965.

dTDP-L-Rha biosynthesis, Glc-1P => dTDP-L-Rha (module M00793, complete in this genome):
Step 1: D-Glucose 1-phosphate => dTDP-glucose. dTTP + D-Glucose 1-phosphate <=> Diphosphate + dTDP-glucose (R02328, EC 2.7.7.24). Catalysed by glucose-1-phosphate thymidylyltransferase: ASPU41_02040, ASPU41_18430.
Step 2: dTDP-glucose => dTDP-4-oxo-6-deoxy-D-glucose. dTDP-glucose <=> dTDP-4-oxo-6-deoxy-D-glucose + H2O (R06513, EC 4.2.1.46). Catalysed by dTDP-glucose 4,6-dehydratase: ASPU41_02035, ASPU41_18425.
Step 3: dTDP-4-oxo-6-deoxy-D-glucose <=> dTDP-4-dehydro-beta-L-rhamnose (R06514, EC 5.1.3.13). Catalysed by dTDP-4-dehydrorhamnose 3,5-epimerase/reductase: ASPU41_02030, ASPU41_18420.
Step 4: dTDP-4-dehydro-beta-L-rhamnose => dTDP-L-rhamnose. dTDP-L-rhamnose + NADP+ <=> dTDP-4-dehydro-beta-L-rhamnose + NADPH + H+ (R02777, EC 1.1.1.133). Catalysed by dTDP-4-dehydrorhamnose 3,5-epimerase/reductase: ASPU41_02030, ASPU41_18420.

UDP-L-FucNAc biosynthesis, UDP-GlcNAc => UDP-L-FucNAc (module M00923, complete in this genome):
Step 1: UDP-N-acetyl-alpha-D-glucosamine => UDP-2-acetamido-2,6-dideoxy-beta-L-arabino-hexos-4-ulose. UDP-N-acetyl-alpha-D-glucosamine <=> UDP-2-acetamido-2,6-dideoxy-beta-L-arabino-hexos-4-ulose + H2O (R09697, EC 4.2.1.115). Catalysed by UDP-N-acetylglucosamine 4,6-dehydratase: ASPU41_19400.
Step 2: UDP-2-acetamido-2,6-dideoxy-beta-L-arabino-hexos-4-ulose <=> UDP-2-acetamido-2,6-dideoxy-beta-L-lyxo-4-hexulose (R12553, EC 1.1.1.367). Catalysed by UDP-2-acetamido-2,6-beta-L-arabino-hexul-4-ose reductase: ASPU41_19425.
Step 3: UDP-2-acetamido-2,6-dideoxy-beta-L-lyxo-4-hexulose => UDP-2-acetamido-2,6-dideoxy-beta-L-talose. UDP-2-acetamido-2,6-dideoxy-beta-L-lyxo-4-hexulose + NADPH + H+ <=> UDP-2-acetamido-2,6-dideoxy-beta-L-talose + NADP+ (R12552, EC 1.1.1.367). Catalysed by UDP-2-acetamido-2,6-beta-L-arabino-hexul-4-ose reductase: ASPU41_19425.
Step 4: UDP-2-acetamido-2,6-dideoxy-beta-L-talose <=> UDP-N-acetyl-beta-L-fucosamine (R10676, EC 5.1.3.28). Catalysed by UDP-N-acetyl-L-fucosamine synthase: ASPU41_19420.

GDP-Man biosynthesis, Fru-6P => GDP-Man (module M01000, complete in this genome):
Step 1: D-Fructose 6-phosphate <=> D-Mannose 6-phosphate. D-Mannose 6-phosphate <=> D-Fructose 6-phosphate (R00772, EC 5.3.1.8). Catalysed by mannose-6-phosphate isomerase: ASPU41_11245.
Step 2: D-Mannose 6-phosphate <=> D-Mannose 1-phosphate (R01818, EC 5.4.2.8). Catalysed by phosphomannomutase: ASPU41_08980, ASPU41_10195, ASPU41_11500.
Step 3: D-Mannose 1-phosphate => GDP-mannose. GTP + D-Mannose 1-phosphate <=> Diphosphate + GDP-mannose (R00885, EC 2.7.7.13). Catalysed by mannose-1-phosphate guanylyltransferase: ASPU41_10970.

UDP-Galf biosynthesis, UDP-Glc => UDP-Galf (module M01004, complete in this genome):
Step 1: UDP-glucose <=> UDP-alpha-D-galactose (R00291, EC 5.1.3.2). Catalysed by UDP-glucose 4-epimerase: ASPU41_11235.
Step 2: UDP-alpha-D-galactose <=> UDP-alpha-D-galactofuranose (R00505, EC 5.4.99.9). Catalysed by UDP-galactopyranose mutase: ASPU41_19450.

Further reactions:
* UDP-2-acetamido-3-amino-2,3-dideoxy-alpha-D-glucuronate => UDP-2,3-diacetamido-2,3-dideoxy-alpha-D-glucuronate. Acetyl-CoA + UDP-2-acetamido-3-amino-2,3-dideoxy-alpha-D-glucuronate <=> CoA + UDP-2,3-diacetamido-2,3-dideoxy-alpha-D-glucuronate (R10100, EC 2.3.1.201). Catalysed by UDP-2-acetamido-3-amino-2,3-dideoxy-glucuronate N-acetyltransferase: ASPU41_05220.
* alpha-D-Galactose => alpha-D-Galactose 1-phosphate. ATP + alpha-D-Galactose <=> ADP + alpha-D-Galactose 1-phosphate (R01092, EC 2.7.1.6). Catalysed by galactokinase: ASPU41_03195, ASPU41_11120.
* D-Glucose 1-phosphate => ADP-glucose. ATP + D-Glucose 1-phosphate <=> Diphosphate + ADP-glucose (R00948, EC 2.7.7.27). Catalysed by glucose-1-phosphate adenylyltransferase: ASPU41_15780.
* dTDP-6-deoxy-beta-L-talose <=> dTDP-L-rhamnose (R10279, EC 5.1.3.25). Catalysed by dTDP-L-rhamnose 4-epimerase: ASPU41_20635.
* alpha-D-Glucose 6-phosphate <=> D-Fructose 6-phosphate (R13199, EC 5.3.1.9). Catalysed by glucose-6-phosphate isomerase: ASPU41_15525.
* UDP-L-arabinose <=> UDP-L-arabinofuranose (R09009, EC 5.4.99.9). Catalysed by UDP-galactopyranose mutase: ASPU41_19450.
* D-Fructose => D-Fructose 6-phosphate. ATP + D-Fructose <=> ADP + D-Fructose 6-phosphate (R00760, EC 2.7.1.4). Catalysed by fructokinase: ASPU41_06670, ASPU41_15025.

Modules complete in this genome:
* UDP-Glc biosynthesis, Glc => UDP-Glc (M00549)
* dTDP-L-Rha biosynthesis, Glc-1P => dTDP-L-Rha (M00793)
* UDP-L-FucNAc biosynthesis, UDP-GlcNAc => UDP-L-FucNAc (M00923)
* UDP-GlcNAc biosynthesis, prokaryotes, Fru-6P => UDP-GlcNAc (M00909)
* UDP-MurNAc biosynthesis, Fru-6P => UDP-MurNAc (M00995)
* UDP-Galf biosynthesis, UDP-Glc => UDP-Galf (M01004)
* GDP-Man biosynthesis, Fru-6P => GDP-Man (M01000)
